A KEGG organism pathway
Organism: Brucella suis bv. 2 Bs143CITA (Prokaryotes > Bacteria > Alphaproteobacteria > Brucella)
The steps and any description are KEGG's general ones. This genome's genes are matched to them by orthology.

[Reaction sequence 1 (genes listed for only part of it)]
1) 5-(2-Hydroxyethyl)-4-methylthiazole => 4-Methyl-5-(2-phosphooxyethyl)thiazole. Reaction R04448. No gene is listed for this step.
2) New starting compound: 4-Amino-5-hydroxymethyl-2-methylpyrimidine => 4-Amino-2-methyl-5-(phosphooxymethyl)pyrimidine. ATP + 4-Amino-5-hydroxymethyl-2-methylpyrimidine <=> ADP + 4-Amino-2-methyl-5-(phosphooxymethyl)pyrimidine (R03471, EC 2.7.1.49). Catalysed by hydroxymethylpyrimidine/phosphomethylpyrimidine kinase: thiD (BSSP1_I0213).
3) 4-Amino-2-methyl-5-(phosphooxymethyl)pyrimidine => 4-Amino-5-hydroxymethyl-2-methylpyrimidine diphosphate. ATP + 4-Amino-2-methyl-5-(phosphooxymethyl)pyrimidine <=> ADP + 4-Amino-5-hydroxymethyl-2-methylpyrimidine diphosphate (R04509, EC 2.7.4.7). Catalysed by hydroxymethylpyrimidine/phosphomethylpyrimidine kinase: thiD.
4) 4-Amino-5-hydroxymethyl-2-methylpyrimidine diphosphate + 4-Methyl-5-(2-phosphooxyethyl)thiazole => Thiamin monophosphate. 4-Amino-5-hydroxymethyl-2-methylpyrimidine diphosphate + 4-Methyl-5-(2-phosphooxyethyl)thiazole <=> Diphosphate + Thiamin monophosphate (R03223, EC 2.5.1.3). Catalysed by thiamine-phosphate pyrophosphorylase: BSSP1_I0209, BSSP1_II1147.

[Further reactions]
  1-Deoxy-D-xylulose 5-phosphate + Iminoglycine + Thiocarboxy-[sulfur-carrier protein] => 2-[(2R,5Z)-2-Carboxy-4-methylthiazol-5(2H)-ylidene]ethyl phosphate. 1-Deoxy-D-xylulose 5-phosphate + Iminoglycine + Thiocarboxy-[sulfur-carrier protein] <=> 2-[(2R,5Z)-2-Carboxy-4-methylthiazol-5(2H)-ylidene]ethyl phosphate + Sulfur-carrier protein + 2 H2O (R10247, EC 2.8.1.10). Catalysed by thiazole synthase: thiG (BSSP1_I0210).
  4-Amino-5-hydroxymethyl-2-methylpyrimidine diphosphate + 2-(2-Carboxy-4-methylthiazol-5-yl)ethyl phosphate => Thiamin monophosphate. 4-Amino-5-hydroxymethyl-2-methylpyrimidine diphosphate + 2-(2-Carboxy-4-methylthiazol-5-yl)ethyl phosphate <=> Thiamin monophosphate + Diphosphate + CO2 (R10712, EC 2.5.1.3). Catalysed by thiamine-phosphate pyrophosphorylase: BSSP1_I0209, BSSP1_II1147.
  Glycine => Iminoglycine. Glycine + Oxygen <=> Iminoglycine + Hydrogen peroxide (R07463, EC 1.4.3.19). Catalysed by glycine oxidase: BSSP1_I0212.
  Thiamin monophosphate => Thiamine. Thiamin monophosphate + H2O <=> Thiamine + Orthophosphate (R02135, EC 3.1.3.1). Catalysed by alkaline phosphatase: BSSP1_I0499.
  Thiamine => Thiamin diphosphate. ATP + Thiamine <=> AMP + Thiamin diphosphate (R00619, EC 2.7.6.2). Catalysed by thiamine pyrophosphokinase: BSSP1_II1198.
  Thiamin diphosphate => Thiamin triphosphate. Thiamin diphosphate + ADP <=> Thiamin triphosphate + AMP (R11319, EC 2.7.4.3). Catalysed by adenylate kinase: BSSP1_I0485, BSSP1_I0979.
  Thiamine => 4-Amino-5-hydroxymethyl-2-methylpyrimidine + 5-(2-Hydroxyethyl)-4-methylthiazole. Thiamine + H2O <=> 4-Amino-5-hydroxymethyl-2-methylpyrimidine + 5-(2-Hydroxyethyl)-4-methylthiazole + H+ (R02133, EC 3.5.99.2). Catalysed by thiaminase (transcriptional activator TenA): BSSP1_I0207.
  4-Amino-5-aminomethyl-2-methylpyrimidine => 4-Amino-5-hydroxymethyl-2-methylpyrimidine. 4-Amino-5-aminomethyl-2-methylpyrimidine + H2O <=> 4-Amino-5-hydroxymethyl-2-methylpyrimidine + Ammonia (R09993, EC 3.5.99.2). Catalysed by thiaminase (transcriptional activator TenA): BSSP1_I0207.
  D-Glyceraldehyde 3-phosphate + Pyruvate => 1-Deoxy-D-xylulose 5-phosphate. Pyruvate + D-Glyceraldehyde 3-phosphate <=> 1-Deoxy-D-xylulose 5-phosphate + CO2 (R05636, EC 2.2.1.7). Catalysed by 1-deoxy-D-xylulose-5-phosphate synthase: dxs (BSSP1_I1267).
  [Enzyme]-cysteine + L-Cysteine => [Enzyme]-S-sulfanylcysteine. [Enzyme]-cysteine + L-Cysteine <=> [Enzyme]-S-sulfanylcysteine + L-Alanine (R07460, EC 2.8.1.7). Catalysed by cysteine desulfurase: BSSP1_I0773.

[Compounds on the reference map, across all species]
NAD+; Pyridoxal phosphate; Pyruvate; Glycine; Thiamin diphosphate; L-Tyrosine; L-Cysteine; D-Glyceraldehyde 3-phosphate; Thiamine; Thiamin monophosphate; 4-Amino-5-hydroxymethyl-2-methylpyrimidine; Thiamine acetic acid; Thiamin triphosphate; Aminoimidazole ribotide; 5-(2-Hydroxyethyl)-4-methylthiazole; 4-Methyl-5-(2-phosphooxyethyl)thiazole; 4-Amino-2-methyl-5-(phosphooxymethyl)pyrimidine; 4-Amino-5-hydroxymethyl-2-methylpyrimidine diphosphate; Thiamine aldehyde; 1-Deoxy-D-xylulose 5-phosphate; Iminoglycine; Sulfur-carrier protein; [Enzyme]-cysteine; [Enzyme]-S-sulfanylcysteine; Adenylyl-[sulfur-carrier protein]; Thiocarboxy-[sulfur-carrier protein]; N-Formyl-4-amino-5-aminomethyl-2-methylpyrimidine; 2-[(2R,5Z)-2-Carboxy-4-methylthiazol-5(2H)-ylidene]ethyl phosphate; 2-(2-Carboxy-4-methylthiazol-5-yl)ethyl phosphate; 4-Amino-5-aminomethyl-2-methylpyrimidine; ADP-5-ethyl-4-methylthiazole-2-carboxylate

Name of this pathway: Thiamine metabolism - Brucella suis bv. 2 Bs143CITA
KEGG pathway bsui00730
Class: Metabolism > Metabolism of cofactors and vitamins

[Related pathways]
  Glycolysis / Gluconeogenesis; Purine metabolism; Glycine, serine and threonine metabolism; Cysteine and methionine metabolism; Phenylalanine, tyrosine and tryptophan biosynthesis; Vitamin B6 metabolism
